One subsystem of Model Exported from COBRA Toolbox (emilpaulitz/PCM), a genome-scale metabolic model of an organism or community that the file does not name: 12 reactions and 7 genes.

- Adenosine 5-triphosphate + 4-Cytidine_5-diphospho-2-C-methyl-D-erythritol + 0.487235 prot_G00543 -> Adenosine 5-diphosphate + H+, proton + 2-Phospho-4-cytidine_5-diphospho-2-C-methyl-D-erythritol in the chloroplast. CDP-ME_kinase (EC 2.7.1.148), encoded by ATN13_2G26250. Rhea 18437, 18438; KEGG R05634; MetaNetX MNXR153163.
- NADPH + H+, proton + 1-Deoxy-D-xylulose_5-phosphate + 2.7279 prot_G01375 -> NADP+ + 2-C-Methyl-D-erythritol_4-phosphate in the chloroplast. 1-deoxy-D-xylulose-5-phosphate_isomeroreductase (reversible) (EC 1.1.1.267), encoded by ATN13_5G61600. Rhea 13717, 13718; KEGG R05688; MetaNetX MNXR153413.
- NADP+ + 2-C-Methyl-D-erythritol_4-phosphate + 2.7279 prot_G01375 -> NADPH + H+, proton + 1-Deoxy-D-xylulose_5-phosphate in the chloroplast. 1-deoxy-D-xylulose-5-phosphate_isomeroreductase (EC 1.1.1.267), encoded by ATN13_5G61600. Rhea 13717, 13718; KEGG R05688; MetaNetX MNXR153413.
- Pyruvate + H+, proton + Glyceraldehyde 3-phosphate + 31.6148 prot_G00781 -> 1-Deoxy-D-xylulose_5-phosphate + CO2, carbon dioxide in the chloroplast. 1-deoxy-D-xylulose-5-phosphate_synthase (EC 2.2.1.7), encoded by ATN13_3G30800. Rhea 12605, 12606; KEGG R05636; MetaNetX MNXR153417.
- Pyruvate + H+, proton + Glyceraldehyde 3-phosphate + 33.4733 prot_G01186 -> 1-Deoxy-D-xylulose_5-phosphate + CO2, carbon dioxide in the chloroplast. 1-deoxy-D-xylulose-5-phosphate_synthase (EC 2.2.1.7), encoded by ATN13_4G22790. Rhea 12605, 12606; KEGG R05636; MetaNetX MNXR153417.
- H+, proton + 2-C-Methyl-D-erythritol_4-phosphate + Cytidine triphosphate + 0.447201 prot_standard -> Diphosphate, Pyrophosphate + 4-Cytidine_5-diphospho-2-C-methyl-D-erythritol in the chloroplast. 2-C-methyl-D-erythritol 4-phosphate cytidylyltransferase (EC 2.7.7.60), no gene assigned. Rhea 13429, 13430; KEGG R05633; MetaNetX MNXR153215.
- Diphosphate, Pyrophosphate + 4-Cytidine_5-diphospho-2-C-methyl-D-erythritol + 0.447201 prot_standard -> H+, proton + 2-C-Methyl-D-erythritol_4-phosphate + Cytidine triphosphate in the chloroplast. 2-C-methyl-D-erythritol_4-phosphate_cytidylyltransferase (reversible) (EC 2.7.7.60), no gene assigned. Rhea 13429, 13430; KEGG R05633; MetaNetX MNXR153215.
- 2-Phospho-4-cytidine_5-diphospho-2-C-methyl-D-erythritol + 2.29444 prot_G00316 -> 2-C-Methyl-D-erythritol 2 4-cyclodiphosphate + Cytidine 5-monophosphate in the chloroplast. 2-Phospho-4-(cytidine 5'-diphospho)-2-C-methyl-D-erythritol CMP-lyase (cyclizing) (EC 4.6.1.12), encoded by ATN13_1G57110. Rhea 23864, 23865; KEGG R05637; MetaNetX MNXR188381.
- [PR0101] Isopentenyl_diphosphate + 0.000255203 prot_G00852 -> Dimethylallyl_diphosphate in the chloroplast. isopentenyl-diphosphate Delta3-Delta2-isomerase (EC 5.3.3.2), encoded by ATN13_3G11850. Rhea 23284, 23285; KEGG R01123; MetaNetX MNXR100796.
- Dimethylallyl_diphosphate + 0.000255203 prot_G00852 -> [PR0101] Isopentenyl_diphosphate in the chloroplast. isopentenyl-diphosphate Delta3-Delta2-isomerase (reversible) (EC 5.3.3.2), encoded by ATN13_3G11850. Rhea 23284, 23285; KEGG R01123; MetaNetX MNXR100796.
- [PR0101] Isopentenyl_diphosphate + 0.000261037 prot_G01448 -> Dimethylallyl_diphosphate in the chloroplast. isopentenyl-diphosphate Delta3-Delta2-isomerase (EC 5.3.3.2), encoded by ATN13_5G24180. Rhea 23284, 23285; KEGG R01123; MetaNetX MNXR100796.
- Dimethylallyl_diphosphate + 0.000261037 prot_G01448 -> [PR0101] Isopentenyl_diphosphate in the chloroplast. isopentenyl-diphosphate Delta3-Delta2-isomerase (reversible) (EC 5.3.3.2), encoded by ATN13_5G24180. Rhea 23284, 23285; KEGG R01123; MetaNetX MNXR100796.

Subsystem: MetaCyc:methylerythritol phosphate pathway I